One subsystem of Path2Models BMID000000142332, a genome-scale metabolic model of Helicobacter pylori XZ274: 2 reactions and 1 gene.
The model assigns no subsystems; reactions are grouped by the KEGG pathway of their KEGG reaction, so a group may be only a fragment of its pathway. Arrows are two-way because the pipeline did not curate directions.

1. butanoyl-CoA:acetyl-CoA C-butanoyltransferase, EC 2.3.1.155, 2.3.1.16, 2.3.1.9
   CoA + 3-oxohexanoyl-CoA ⇌ acetyl-CoA(4-) + butanoyl-CoA  (intracellular)
   Genes: MWE_0816

2. Acetyl-CoA:acetyl-CoA C-acetyltransferase, EC 2.3.1.16, 2.3.1.9
   CoA + acetoacetyl-CoA(4-) ⇌ 2 acetyl-CoA(4-)  (intracellular)
   Genes: MWE_0816

Subsystem: Fatty acid degradation